AGORA2 Escherichia coli TA124: Phenylalanine metabolism
Organism: Escherichia coli TA124
26 reactions and 29 genes.

1. 3-hydroxycinnamate hydroxylase (3HCINNMH), EC 1.14.13.-
   3-hydroxycinnamic acid + H+ + NADH + O2 => 2,3-dihydroxicinnamic acid + H2O + NAD+  (cytosol)
   Genes: ESRG_RS04175
   MetaNetX MNXR156

2. 3-(3-hydroxy-phenyl)propionate hydroxylase (3HPPPNH), EC 1.14.13.-
   3-(3-hydroxy-phenyl)propionate + H+ + NADH + O2 => 3-(2,3-Dihydroxyphenyl)propanoate + H2O + NAD+  (cytosol)
   Genes: ESRG_RS04175
   MetaNetX MNXR162

3. Cinnamate dioxygenase (CINNDO), EC 1.14.12.19, 1.14.12.-
   trans-Cinnamate + H+ + NADH + O2 => cis-3-(3-carboxyethenyl)-3,5-cyclohexadiene-1,2-diol + NAD+  (cytosol)
   Genes: ESRG_RS12140 or ESRG_RS12145
   MetaNetX MNXR1169

4. 2,3-dihydroxycinnamate dehydrogenase (DHCIND), EC 1.3.1.87
   cis-3-(3-carboxyethenyl)-3,5-cyclohexadiene-1,2-diol + NAD+ => 2,3-dihydroxicinnamic acid + H+ + NADH  (cytosol)
   Genes: ESRG_RS12155
   MetaNetX MNXR1546

5. 3-deoxy-D-arabino-heptulosonate 7-phosphate synthetase (DDPA), EC 4.1.2.15
   D-Erythrose 4-phosphate + H2O + Phosphoenolpyruvate => 2-Dehydro-3-deoxy-D-arabino-heptonate 7-phosphate + phosphate  (cytosol)
   Genes: (ESRG_RS19055 or ESRG_RS09830 or ESRG_RS18730) and unknown genes
   MetaNetX MNXR1486

6. 3-dehydroquinate synthase (DHQS), EC 4.2.3.4
   2-Dehydro-3-deoxy-D-arabino-heptonate 7-phosphate => 3-Dehydroquinate + phosphate  (cytosol)
   Genes: ESRG_RS09025
   MetaNetX MNXR1594

7. 3-dehydroquinate dehydratase, irreversible (DHQTi), EC 4.2.1.10
   3-Dehydroquinate => 3-Dehydroshikimate + H2O  (cytosol)
   Genes: ESRG_RS09890
   MetaNetX MNXR55233

8. shikimate dehydrogenase (SHK3Dr), EC 1.1.1.25
   3-Dehydroshikimate + H+ + NADPH <=> NADP+ + Shikimate  (cytosol)
   Genes: ESRG_RS09540 or ESRG_RS09895
   MetaNetX MNXR55917

9. shikimate kinase (SHKK), EC 2.7.1.71
   ATP + Shikimate => ADP + H+ + Shikimate 5-phosphate  (cytosol)
   Genes: 656435.3.2849_1.peg
   MetaNetX MNXR4842

10. 3-phosphoshikimate 1-carboxyvinyltransferase (PSCVT), EC 2.5.1.19
   Phosphoenolpyruvate + Shikimate 5-phosphate <=> 5-O-(1-Carboxyvinyl)-3-phosphoshikimate + phosphate  (cytosol)
   Genes: 656435.3.979.peg or 656435.3.980.peg
   MetaNetX MNXR4464

11. chorismate synthase (CHORS), EC 4.2.3.5
   5-O-(1-Carboxyvinyl)-3-phosphoshikimate => chorismate + phosphate  (cytosol)
   Genes: 656435.3.3009.peg
   MetaNetX MNXR1160

12. chorismate mutase (CHORM), EC 5.4.99.5
   chorismate => Prephenate  (cytosol)
   Genes: 656435.3.701_10_23.peg or 656435.3.702_10_13.peg
   MetaNetX MNXR1159

13. L-arogenate:2-oxoglutarate aminotransferase (LARGNAT), EC 2.6.1.57
   L-Arogenate + Oxaloacetate <=> L-aspartate + Prephenate  (cytosol)
   Genes: 656435.3.1001_21.peg or 656435.3.1628_21.peg or 656435.3.1746_20.peg or 656435.3.2086_16.peg or 656435.3.4393_21.peg or 656435.3.635_21.peg
   MetaNetX MNXR8691

14. prephenate dehydratase (PPNDH), EC 4.2.1.51
   H+ + Prephenate => CO2 + H2O + keto-phenylpyruvate  (cytosol)
   Genes: 656435.3.702_10_13.peg
   MetaNetX MNXR4404

15. Phenylalanine Transaminase (PHETA1), EC 2.6.1.1, 2.6.1.42, 2.6.1.5, 2.6.1.57, 2.6.1.58, 2.6.1.9
   2-Oxoglutarate + L-phenylalanine <=> L-glutamate + keto-phenylpyruvate  (cytosol)
   Genes: 656435.3.1001_21.peg or 656435.3.1628_21.peg or 656435.3.1746_20.peg or 656435.3.2086_16.peg or 656435.3.4393_21.peg or 656435.3.635_21.peg
   Rhea 25155; KEGG R00694; MetaNetX MNXR102631

16. 2-hydroxy-6-ketonona-2,4-dienedioic acid hydrolase (HKNDDH), EC 3.7.1.-
   H2O + 2-Hydroxy-6-oxonona-2,4-diene-1,9-dioate => H+ + 2-Oxopent-4-enoate + Succinate  (cytosol)
   Genes: ESRG_RS04165
   MetaNetX MNXR71753

17. 2-oxopent-4-enoate hydratase (OP4ENH), EC 4.2.1.80
   H2O + 2-Oxopent-4-enoate => 4-Hydroxy-2-oxopentanoate  (cytosol)
   Genes: ESRG_RS04160
   MetaNetX MNXR69594

18. 4-hydroxy-2-oxopentanoate aldolase (HOPNTAL), EC 4.1.3.39
   4-Hydroxy-2-oxopentanoate => Acetaldehyde + Pyruvate  (cytosol)
   Genes: ESRG_RS04150
   MetaNetX MNXR2997

19. 2-hydroxy-6-ketononotrienedioate hydrolase (HKNTDH), EC 3.7.1.14
   H2O + 2-hydroxy-6-ketononatrienedioate => Fumarate + H+ + 2-Oxopent-4-enoate  (cytosol)
   Genes: ESRG_RS04165
   MetaNetX MNXR79300

20. Melilotate 3-monooxygenase (MELTOX), EC 1.14.13.4
   H+ + Melilotate + NADH + O2 => 3-(2,3-Dihydroxyphenyl)propanoate + H2O + NAD+  (cytosol)
   Genes: ESRG_RS04175
   MetaNetX MNXR7422

21. Phenylpropanoate Dioxygenase (PPPNDO), EC 1.14.12.19
   H+ + NADH + O2 + Phenylpropanoate => cis-3-(3-carboxyethyl)-3,5-cyclohexadiene-1,2-diol + NAD+  (cytosol)
   Genes: ESRG_RS12140 or ESRG_RS12145 or (ESRG_RS12150 and ESRG_RS12160)
   MetaNetX MNXR4410

22. 2,3-dihydroxyphenylpropionate dehydrogenase (DHPPD), EC 1.3.1.87
   cis-3-(3-carboxyethyl)-3,5-cyclohexadiene-1,2-diol + NAD+ => 3-(2,3-Dihydroxyphenyl)propanoate + H+ + NADH  (cytosol)
   Genes: ESRG_RS12155
   MetaNetX MNXR1582

23. Phenylacetaldehyde:NAD+ Oxidoreductase Phenylalanine Metabolism Styrene Degradation (r0545), EC 1.2.1.5
   H2O + NAD+ + phenylacetaldehyde => 2 H+ + NADH + phenylacetate  (cytosol)
   Genes: ESRG_RS01945
   MetaNetX MNXR652

24. Phenylacetate Coenzyme A Ligase (PACCOAL), EC 6.2.1.30
   ATP + CoA + phenylacetate => AMP + phenylacetyl-CoA(4-) + Diphosphate  (cytosol)
   Rhea 20959; KEGG R02539; MetaNetX MNXR102315

25. predicted multicomponent oxygenase/reductase subunit for phenylacetic acid degradation (PHACOAO), EC 1.14.13.149
   H2O + O2 + phenylacetyl-CoA(4-) => cis-dihydrodiol derivative of phenylacetyl-CoA  (cytosol)

26. Beta-ketoadipyl-CoA thiolase (KACOAT2), EC 2.3.1.16
   CoA + cis-dihydrodiol derivative of phenylacetyl-CoA + H2O => Acetyl-CoA + 3-hydroxyadipyl-CoA  (cytosol)